AGORA2 Escherichia coli O104 H4 str 09 7901: Tyrosine metabolism
Organism: Escherichia coli O104 H4 str 09 7901
9 reactions and 23 genes.

1. 3, 4-Dihydroxyphenylethyleneglycol:NAD+ Oxidoreductase, EC 1.1.1.1
   3,4-Dihydroxymandelaldehyde + proton + Nicotinamide adenine dinucleotide - reduced ⇌ 3,4-Dihydroxyphenylethyleneglycol + Nicotinamide adenine dinucleotide  (cytosol)
   Genes: EUEG_RS21230 or WP_000737352.1 or EUEG_RS03275 or EUEG_RS14805 or WP_000645195.1 or EUEG_RS16135 or WP_001386983.1 or WP_000061766.1 or EUEG_RS27410 or EUEG_RS01810 or EUEG_RS23510

2. Arogenate dehydrogenase (NAD+), EC 1.3.1.43
   L-Arogenate + Nicotinamide adenine dinucleotide ⇌ Carbon dioxide + Nicotinamide adenine dinucleotide - reduced + L-tyrosine  (cytosol)
   Genes: 1048266.3.3393_10_23.peg

3. 2-iminoacetate synthase
   S-Adenosyl-L-methionine + Nicotinamide adenine dinucleotide phosphate - reduced + L-tyrosine ⇌ 5-Deoxyadenosine + proton + Iminoglycine + L-methionine + Nicotinamide adenine dinucleotide phosphate + p-Cresol  (cytosol)
   Genes: 1048266.3.4932.peg

4. Tyrosine Transaminase, EC 2.6.1.1, 2.6.1.5, 2.6.1.57, 2.6.1.9
   2-Oxoglutarate + L-tyrosine ⇌ 3-(4-hydroxyphenyl)pyruvate + L-glutamate  (cytosol)
   Genes: 1048266.3.1404_21.peg or 1048266.3.2079_21.peg or 1048266.3.2742_20.peg or 1048266.3.346_21.peg or 1048266.3.5002_16.peg

5. 4-Hydroxyphenylpyruvate:oxygen oxidoreductase (decarboxylating)
   2 3-(4-hydroxyphenyl)pyruvate + O2 → 2 4-hydroxyphenylacetate + 2 Carbon dioxide  (cytosol)
   Genes: WP_000815352.1

6. 3-Maleylpyruvate cis-trans-isomerase
   Maleylpyruvate ⇌ 3-Fumarylpyruvate  (cytosol)
   Genes: WP_000861334.1 or WP_000969376.1

7. prephenate dehydrogenase, EC 1.3.1.12
   Nicotinamide adenine dinucleotide + Prephenate → 3-(4-hydroxyphenyl)pyruvate + Carbon dioxide + Nicotinamide adenine dinucleotide - reduced  (cytosol)
   Genes: 1048266.3.3393_10_23.peg

8. PrephenateNADP+ oxidoreductase(decarboxylating), EC 1.3.1.13
   Nicotinamide adenine dinucleotide phosphate + Prephenate → 3-(4-hydroxyphenyl)pyruvate + Carbon dioxide + Nicotinamide adenine dinucleotide phosphate - reduced  (cytosol)
   Genes: EUEG_RS08570

9. Tyramine:Oxygen Oxidoreductase (Deaminating) (Flavin-Containing) (Cytosol), EC 1.4.3.21, 1.4.3.4, 1.4.9.2, 1.4.99.4
   Water + O2 + Tyramine → (4-hydroxyphenyl)acetaldehyde + Hydrogen peroxide + Ammonium  (cytosol)
   Genes: EUEG_RS15210